One subsystem of Model Exported from COBRA Toolbox (emilpaulitz/PCM), a genome-scale metabolic model of an organism or community that the file does not name: 6 reactions and 18 genes.

reaction | equation | compartment | EC | gene rule | PMID
ACETYL-COA-CARBOXYLTRANSFER-RXN:Acetyl-CoA carboxylase | 0.1 aATP + 0.9 ATP + H2CO3 + ACETYL-COA => 0.8 ADP + 0.9 H+ + MALONYL-COA + Pi + 0.2 aADP | dark_Plastid | 6.4.1.2 | COBRAProtein922 or COBRAProtein913 or COBRAProtein914 or COBRAProtein923 or COBRAProtein917 or COBRAProtein916 or COBRAProtein910 or COBRAProtein919 or COBRAProtein921 or COBRAProtein912 or COBRAProtein918 or COBRAProtein920 or COBRAProtein911 or COBRAProtein915 or COBRAProtein909 | -
MALONYL-COA-ACP-TRANSACYL-RXN:[Acyl-carrier protein] S-malonyltransferase | ACP + MALONYL-COA => MALONYL_ACP + CO-A | dark_Plastid | 2.3.1.39 | COBRAProtein908 | -
2.3.1.180-RXN:Beta-ketoacyl-acyl-carrier-protein synthase III | H+ + MALONYL_ACP + ACETYL-COA => Acetoacetyl_ACPs + CARBON-DIOXIDE + CO-A | dark_Plastid | 2.3.1.180 | COBRAProtein163 or COBRAProtein160 | -
ACETYL-COA-CARBOXYLTRANSFER-RXN:Acetyl-CoA carboxylase | 0.1 aATP + 0.9 ATP + H2CO3 + ACETYL-COA => 0.8 ADP + 0.9 H+ + MALONYL-COA + Pi + 0.2 aADP | light_Plastid | 6.4.1.2 | COBRAProtein922 or COBRAProtein913 or COBRAProtein914 or COBRAProtein923 or COBRAProtein917 or COBRAProtein916 or COBRAProtein910 or COBRAProtein919 or COBRAProtein921 or COBRAProtein912 or COBRAProtein918 or COBRAProtein920 or COBRAProtein911 or COBRAProtein915 or COBRAProtein909 | -
MALONYL-COA-ACP-TRANSACYL-RXN:[Acyl-carrier protein] S-malonyltransferase | ACP + MALONYL-COA => MALONYL_ACP + CO-A | light_Plastid | 2.3.1.39 | COBRAProtein908 | -
2.3.1.180-RXN:Beta-ketoacyl-acyl-carrier-protein synthase III | H+ + MALONYL_ACP + ACETYL-COA => Acetoacetyl_ACPs + CARBON-DIOXIDE + CO-A | light_Plastid | 2.3.1.180 | COBRAProtein163 or COBRAProtein160 | -

Genes: COBRAProtein908, COBRAProtein922, COBRAProtein913, COBRAProtein914, COBRAProtein923, COBRAProtein917, COBRAProtein916, COBRAProtein910, COBRAProtein919, COBRAProtein921, COBRAProtein912, COBRAProtein918, COBRAProtein920, COBRAProtein911, COBRAProtein915, COBRAProtein909, COBRAProtein163, COBRAProtein160

Subsystem: fatty acid biosynthesis initiation I